One subsystem of Gut microbiome atlas model msp_0974c, a genome-scale metabolic model of Gemella sanguinis (metagenomic species pangenome msp_0974c): 16 reactions.
The model file names no subsystems; reactions are grouped by the subsystem or pathway that their identifiers have in BiGG, VMH, KEGG or MetaCyc, so a group may be only a fragment of its pathway.

1. D-Ribose 1,5-phosphomutase, EC 5.4.2.2, 5.4.2.7
   Ribose 1-phosphate <=> ribose-5-phosphate  (cytosol)

2. ATP:D-ribose-5-phosphate pyrophosphotransferase, EC 2.7.6.1
   ATP + ribose-5-phosphate => AMP + PRPP  (cytosol)

3. D-Ribose-5-phosphate ketol-isomerase, EC 5.3.1.6
   ribose-5-phosphate <=> D-Ribulose5-phosphate  (cytosol)

4. 6-Phospho-D-gluconate:NADP+ 2-oxidoreductase (decarboxylating), EC 1.1.1.44
   NADP + 6-Phospho-D-gluconate <=> NADPH + CO2 + D-Ribulose5-phosphate  (cytosol)

5. D-Ribulose-5-phosphate 3-epimerase, EC 5.1.3.1
   D-Ribulose5-phosphate <=> D-Xylulose5-phosphate  (cytosol)

6. D-Xylulose 5-phosphate D-glyceraldehyde-3-phosphate-lyase, EC 4.1.2.9
   Phosphate + H+ + D-Xylulose5-phosphate => H2O + Glyceraldehyde3-phosphate + Acetylphosphate  (cytosol)

7. 2-Deoxy-D-ribose-5-phosphate acetaldehyde-lyase, EC 4.1.2.4
   deoxyribose-5-phosphate <=> Acetaldehyde + Glyceraldehyde3-phosphate  (cytosol)

8. Sedoheptulose-7-phosphate:D-glyceraldehyde-3-phosphate, EC 2.2.1.1
   Glyceraldehyde3-phosphate + Sedoheptulose7-phosphate => ribose-5-phosphate + D-Xylulose5-phosphate  (cytosol)

9. Sedoheptulose-7-phosphate:D-glyceraldehyde-3-phosphate, EC 2.2.1.2
   Glyceraldehyde3-phosphate + Sedoheptulose7-phosphate <=> D-fructose-6-phosphate + D-Erythrose4-phosphate  (cytosol)

10. 2-dehydro-3-deoxy-D-gluconate-6-phosphate, EC 4.1.2.14
   2-Keto-3-deoxy-6-phosphogluconate <=> Pyruvate + Glyceraldehyde3-phosphate  (cytosol)

11. beta-D-Glucose:NAD+ 1-oxoreductase, EC 1.1.1.47
   NAD + beta-D-Glucose <=> NADH + H+ + Gluconolactone  (cytosol)

12. beta-D-Glucose:NADP+ 1-oxoreductase, EC 1.1.1.47
   NADP + beta-D-Glucose <=> NADPH + H+ + Gluconolactone  (cytosol)

13. beta-D-Glucose-6-phosphate:NADP+ 1-oxoreductase, EC 1.1.1.49
   NADP + beta-D-Glucose 6-phosphate <=> NADPH + H+ + 6-phospho-D-glucono-1-5-lactone  (cytosol)

14. 6-Phospho-D-glucono-1,5-lactone lactonohydrolase, EC 3.1.1.31
   H2O + 6-phospho-D-glucono-1-5-lactone => H+ + 6-Phospho-D-gluconate  (cytosol)

15. 2-Deoxy-D-ribose 1-phosphate 1,5-phosphomutase, EC 5.4.2.7
   deoxyribose-1-phosphate <=> deoxyribose-5-phosphate  (cytosol)

16. glycerate kinase, EC 2.7.1.31
   ATP + Glycerate => ADP + 2-Phospho-D-glycerate  (cytosol)

Subsystem: Pentose phosphate pathway